Pathway: Homologous recombination - Bacillus mycoides KBAB4
KEGG pathway bwe03440
Organism: Bacillus mycoides KBAB4 (Prokaryotes > Bacteria > Bacilli > Bacillus)
Derived from the reference map by orthology, which does not show that the pathway is active here.
Class: Genetic Information Processing > Replication and repair

## Genes
BcerKBAB4_4256: single-stranded-DNA-specific exonuclease RecJ [K07462; EC 3.1.-.-]
BcerKBAB4_2003: single-strand binding protein [K03111]
BcerKBAB4_5266: single-strand binding protein [K03111]
BcerKBAB4_5716: single-strand binding protein [K03111]
BcerKBAB4_0004: DNA replication and repair protein RecF [K03629]
BcerKBAB4_4149: DNA repair protein RecO [K03584]
BcerKBAB4_0020: recombination protein RecR [K06187]
BcerKBAB4_3550: recA protein [K03553]
BcerKBAB4_4417: DNA polymerase I [K02335; EC 2.7.7.7]
BcerKBAB4_4268: Holliday junction DNA helicase RuvA [K03550]
BcerKBAB4_4267: Holliday junction DNA helicase RuvB [K03551; EC 5.6.2.4]
BcerKBAB4_5300: crossover junction endodeoxyribonuclease RuvC [K01159; EC 3.1.21.10]
BcerKBAB4_3678: ATP-dependent DNA helicase RecG [K03655; EC 5.6.2.4]
BcerKBAB4_4241: helicase, RecD/TraA family [K03581; EC 3.1.11.5]
BcerKBAB4_4434: DNA polymerase III, alpha subunit [K02337; EC 2.7.7.7]
BcerKBAB4_3640: DNA polymerase III, alpha subunit [K03763; EC 2.7.7.7]
BcerKBAB4_2456: DNA polymerase III, beta subunit [K02338; EC 2.7.7.7]
BcerKBAB4_0002: DNA polymerase III, beta subunit [K02338; EC 2.7.7.7]
BcerKBAB4_0018: DNA polymerase III, subunits gamma and tau [K02343; EC 2.7.7.7]
BcerKBAB4_4174: DNA polymerase III, delta subunit [K02340; EC 2.7.7.7]
BcerKBAB4_0026: DNA polymerase III, delta prime subunit [K02341; EC 2.7.7.7]
BcerKBAB4_3297: DNA polymerase III, epsilon subunit [K02342; EC 2.7.7.7]
BcerKBAB4_5303: Exonuclease RNase T and DNA polymerase III [K02342; EC 2.7.7.7]
BcerKBAB4_3691: primosomal protein N' [K04066; EC 5.6.2.4]
